Path2Models BMID000000140535: Biosynthesis of siderophore group nonribosomal peptides
Organism: Thermotoga maritima (strain ATCC 43589 / MSB8 / DSM 3109 / JCM 10099)
3 reactions and 3 genes.
The model assigns no subsystems; reactions are grouped by the KEGG pathway of their KEGG reaction, so a group may be only a fragment of its pathway. Arrows are two-way because the pipeline did not curate directions.

reaction | equation | compartment | EC | gene rule | PMID
2,3-dihydro-2,3-dihydroxybenzoate:NAD+ oxidoreductase | H(+) + NADH(2-) + 2,3-dihydroxybenzoate <=> 2,3-dihydroxy-2,3-dihydrobenzoate + NAD(+) | intracellular | 1.3.1.28 | MetaCyc_GC6P_1772_MONOMER | -
Isochorismate pyruvate-hydrolase | H2O + isochorismate(2-) <=> 2,3-dihydroxy-2,3-dihydrobenzoate + pyruvate | intracellular | 3.3.2.1 | MetaCyc_GC6P_133_MONOMER | -
chorismate hydroxymutase | chorismate(2-) <=> isochorismate(2-) | intracellular | 5.4.4.2, 5.4.99.6 | MetaCyc_GC6P_142_MONOMER | -

Genes: MetaCyc_GC6P_1772_MONOMER, MetaCyc_GC6P_142_MONOMER, MetaCyc_GC6P_133_MONOMER